superpathway of chorismate metabolism in Ligilactobacillus agilis
Subsystem of Lactobacillus agilis strain Marseille (Tjmoutinho/Lactobacillus), a genome-scale metabolic model of Ligilactobacillus agilis. It holds 3 reactions and 1 gene.
The model file names no subsystems; reactions are grouped by the subsystem or pathway that their identifiers have in BiGG, VMH, KEGG or MetaCyc, so a group may be only a fragment of its pathway.

reaction | equation | compartment | EC | gene rule | PMID
rxn00299_c: GTP 7,8-8,9-dihydrolase | H2O + GTP → Formate + H+ + 7,8-Dihydroneopterin 3'-triphosphate | cytosol | 3.5.4.16 | 1601_._5_._peg_._1416 | -
rxn08333_c: 1,4-dihydroxy-2-naphthoate octaprenyltransferase | 1-4-Dihydroxy-2-naphthoate + Farnesylfarnesylgeraniol → CO2 + PPi + 2-Demethylmenaquinol 8 | cytosol | 2.5.1.74 | - | -
rxn08130_c: S-adenosylmethione:2-demthylmenaquinole methyltransferase (menaquinone 8) | S-Adenosyl-L-methionine + 2-Demethylmenaquinol 8 → S-Adenosyl-homocysteine + H+ + Menaquinol 8 | cytosol | 2.1.1.163 | - | -